239935.2189 (emmamglass/ProbioticsAndWomensHealth): Galactose metabolism
Organism: Akkermansia muciniphila
18 reactions and 28 genes.
The model file names no subsystems; reactions are grouped by the subsystem or pathway that their identifiers have in BiGG, VMH, KEGG or MetaCyc, so a group may be only a fragment of its pathway.
Gene identifiers with a prefix, such as amu:Amuc_1125, appear to be sequence matches in KEGG and can belong to other species.

- UDP-glucose <-> UDP-galactose in the cytosol. 4-epimerase (EC 5.1.3.2), encoded by amu:Amuc_1125 or arh:AHiyo8_16800 or amu:Amuc_0029.
- UDP-galactose <-> UDP-D-galacto-1,4-furanose in the cytosol. UDP-D-galactopyranose furanomutase (EC 5.4.99.9), encoded by pdis:D8B20_17935.
- D-Tagatose 6-phosphate + ATP <-> D-Tagatose 1,6-biphosphate + ADP + H+ in the cytosol. ATP:D-tagatose-6-phosphate 1-phosphotransferase (EC 2.7.1.11, 2.7.1.144, 2.7.1.56), encoded by amu:Amuc_1481 or amu:Amuc_1671 or amu:Amuc_0210.
- CTP + D-Tagatose 6-phosphate <-> H+ + CDP + D-Tagatose 1,6-biphosphate in the cytosol. CTP:D-Tagatose 6-phosphate 1-phosphotransferase (EC 2.7.1.11), encoded by amu:Amuc_0210.
- ITP + D-Tagatose 6-phosphate <-> H+ + IDP + D-Tagatose 1,6-biphosphate in the cytosol. ITP:D-Tagatose 6-phosphate 1-phosphotransferase (EC 2.7.1.11), encoded by amu:Amuc_0210.
- UTP + D-Tagatose 6-phosphate <-> UDP + H+ + D-Tagatose 1,6-biphosphate in the cytosol. UTP:D-Tagatose 6-phosphate 1-phosphotransferase (EC 2.7.1.11), encoded by amu:Amuc_0210.
- beta-Lactose + H2O <-> beta D-Galactose + ALPHA-D-GLUCOSE in the cytosol. Lactose galactohydrolase (EC 3.2.1.108), encoded by amu:Amuc_1667 or amu:Amuc_0539 or lrs:PX52LOC_03356 or alus:STSP2_02529 or amu:Amuc_0824 or amu:Amuc_0771 or agl:PYTT_1906 or amu:Amuc_1666 or agl:PYTT_0736 or vbh:CMV30_06060 or amu:Amuc_0290 or pbk:Back11_57910 or plab:C6361_00715.
- Melibiose + H2O <-> alpha-D-Galactose + ALPHA-D-GLUCOSE in the cytosol. Melibiose Galactohydrolase (EC 3.2.1.22), encoded by agv:OJF2_30290 or amu:Amuc_1187 or amu:Amuc_0855.
- H2O + Melitose <-> Sucrose + alpha-D-Galactose in the cytosol. R06070 (EC 3.2.1.-, 3.2.1.22), encoded by agv:OJF2_30290 or amu:Amuc_1187 or amu:Amuc_0855.
- Sucrose + Galactinol <-> L-Inositol + Melitose in the cytosol. 1-alpha-D-Galactosyl-myo-inositol:sucrose (EC 2.4.1.82), encoded by mas:Mahau_2006.
- H2O + Galactinol <-> Galactose + L-Inositol in the cytosol. 3-O-Alpha-D-Galactosyl-1D-Myo-Inositol Galactohydrolase (EC 3.2.1.22), encoded by agv:OJF2_30290 or amu:Amuc_1187 or amu:Amuc_0855.
- ATP + Galactose <-> D-Galactose 1-phosphate + ADP + H+ in the cytosol. ATP:D-galactose 1-phosphotransferase (EC 2.7.1.6), encoded by amu:Amuc_0969.
- Manninotriose + H2O <-> Galactose + Melibiose in the cytosol. Manninotriose Galactohydrolase (EC 3.2.1.22), encoded by agv:OJF2_30290 or amu:Amuc_1187 or amu:Amuc_0855.
- Galactosylglycerol + H2O <-> Glycerol + Galactose in the cytosol. Galactosylglycerol Galactohydrolase (EC 3.2.1.22), encoded by agv:OJF2_30290 or amu:Amuc_1187 or amu:Amuc_0855.
- Melibiitol + H2O <-> Sorbitol + Galactose in the cytosol. Melibiitol Galactohydrolase (EC 3.2.1.22), encoded by agv:OJF2_30290 or amu:Amuc_1187 or amu:Amuc_0855.
- Epimelibiose + H2O <-> D-Mannose + Galactose in the cytosol. Epimelibiose Galactohydrolase (EC 3.2.1.22), encoded by agv:OJF2_30290 or amu:Amuc_1187 or amu:Amuc_0855.
- Stachyose + H2O <-> Melitose + alpha-D-Galactose in the cytosol. R03634 (EC 3.2.1.22), encoded by agv:OJF2_30290 or amu:Amuc_1187 or amu:Amuc_0855.
- H2O + Sucrose <-> D-Fructose + ALPHA-D-GLUCOSE in the cytosol. Sucrose Alpha-Glucohydrolase (EC 3.2.1.10, 3.2.1.20, 3.2.1.26), encoded by arb:A9P82_00655 or amu:Amuc_1870 or amu:Amuc_1420.